One subsystem of Lactobacillus taiwanensis strain 107u (Tjmoutinho/Lactobacillus), a genome-scale metabolic model of Lactobacillus taiwanensis: 32 reactions and 24 genes.
The model file names no subsystems; reactions are grouped by the subsystem or pathway that their identifiers have in BiGG, VMH, KEGG or MetaCyc, so a group may be only a fragment of its pathway.

1. ATP phosphohydrolase (protein-secreting), EC 3.6.1.15, 3.6.1.3, 3.6.1.5
   H2O + ATP -> ADP + Phosphate + H+  (cytosol)
   Genes: 508451_._21_._peg_._2143

2. guanosine-3',5'-bis(diphosphate) 3'-diphosphohydrolase, EC 3.1.7.2
   H2O + Guanosine 3',5'-bis(diphosphate) -> PPi + GDP  (cytosol)
   Genes: 508451_._21_._peg_._1432

3. ATP:AMP phosphotransferase, EC 2.7.4.3
   ATP + AMP + H+ <-> 2 ADP  (cytosol)
   Genes: 508451_._21_._peg_._31

4. 2'-Deoxyguanosine 5'-triphosphate:oxydized-thioredoxin 2'-oxidoreductase, EC 1.17.4.2
   GTP + trdrd -> H2O + dGTP + trdox  (cytosol)
   Genes: 508451_._21_._peg_._239

5. ATP:deoxyguanosine 5'-phosphotransferase, EC 2.7.1.113
   ATP + Deoxyguanosine <-> ADP + H+ + dGMP  (cytosol)
   Genes: ((508451_._21_._peg_._439 or 508451_._21_._peg_._440) and (508451_._21_._peg_._439 or 508451_._21_._peg_._440)) or (508451_._21_._peg_._439 or 508451_._21_._peg_._440)

6. ATP:(d)GMP phosphotransferase, EC 2.7.4.12, 2.7.4.8
   ATP + H+ + dGMP <-> ADP + dGDP  (cytosol)
   Genes: 508451_._21_._peg_._1113 or 508451_._21_._peg_._1113

7. Adenosine ribohydrolase, EC 3.2.2.1, 3.2.2.7, 3.2.2.8
   H2O + Adenosine <-> D-Ribose + Adenine  (cytosol)
   Genes: 508451_._21_._peg_._1286

8. Xanthosine ribohydrolase, EC 3.2.2.1, 3.2.2.8
   H2O + Xanthosine <-> D-Ribose + XAN  (cytosol)
   Genes: 508451_._21_._peg_._1286

9. Inosine ribohydrolase, EC 3.2.2.1, 3.2.2.2, 3.2.2.8
   H2O + Inosine <-> D-Ribose + HYXN  (cytosol)
   Genes: 508451_._21_._peg_._1286

10. Guanosine ribohydrolase, EC 3.2.2.1, 3.2.2.8
   H2O + Guanosine <-> D-Ribose + Guanine  (cytosol)
   Genes: 508451_._21_._peg_._1286

11. GMP:diphosphate 5-phospho-alpha-D-ribosyltransferase, EC 2.4.2.22, 2.4.2.7, 2.4.2.8
   PRPP + Guanine -> PPi + H+ + GMP  (cytosol)
   Genes: 508451_._21_._peg_._1241 or 508451_._21_._peg_._1809

12. inosine-5'-phosphate:NADP+ oxidoreductase (aminating), EC 1.6.6.8, 1.7.1.7
   NADPH + 2 H+ + GMP -> NADP + NH3 + IMP  (cytosol)
   Genes: 508451_._21_._peg_._2058

13. IMP:L-aspartate ligase (GDP-forming), EC 6.3.4.4
   GTP + L-Aspartate + IMP -> Phosphate + GDP + 2 H+ + Adenylosuccinate  (cytosol)
   Genes: 508451_._21_._peg_._2059

14. N6-(1,2-dicarboxyethyl)AMP AMP-lyase (fumarate-forming), EC 4.3.2.2
   Adenylosuccinate <-> AMP + Fumarate  (cytosol)
   Genes: 508451_._21_._peg_._2060 or 508451_._21_._peg_._2060

15. 1-(5'-Phosphoribosyl)-5-amino-4-(N-succinocarboxamide)-imidazole AMP-lyase, EC 4.3.2.2
   SAICAR <-> H+ + Fumarate + AICAR  (cytosol)
   Genes: 508451_._21_._peg_._2060 or 508451_._21_._peg_._2060

16. IMP:NAD+ oxidoreductase, EC 1.1.1.205
   H2O + NAD + IMP <-> NADH + H+ + XMP  (cytosol)
   Genes: 508451_._21_._peg_._343

17. ATP:GMP phosphotransferase, EC 2.7.4.8
   ATP + H+ + GMP <-> ADP + GDP  (cytosol)
   Genes: 508451_._21_._peg_._1113 or 508451_._21_._peg_._1113

18. IMP:diphosphate phospho-D-ribosyltransferase, EC 2.4.2.8
   PRPP + HYXN -> PPi + H+ + IMP  (cytosol)
   Genes: 508451_._21_._peg_._1241 or 508451_._21_._peg_._1809

19. XMP:pyrophosphate phosphoribosyltransferase, EC 2.4.2.22, 2.4.2.8
   PRPP + XAN -> PPi + H+ + XMP  (cytosol)
   Genes: (508451_._21_._peg_._1241 or 508451_._21_._peg_._1809) or 508451_._21_._peg_._130

20. AMP:diphosphate phospho-D-ribosyltransferase, EC 2.4.2.7, 2.4.2.8
   PRPP + Adenine -> PPi + AMP + H+  (cytosol)
   Genes: 508451_._21_._peg_._1042

21. ADPribose ribophosphohydrolase, EC 3.6.1.-, 3.6.1.13, 3.6.1.21
   H2O + ADPribose -> AMP + 2 H+ + ribose-5-phosphate  (cytosol)
   Genes: 508451_._21_._peg_._1334 or 508451_._21_._peg_._706

22. ATP:deoxyadenosine 5'-phosphotransferase, EC 2.7.1.76
   ATP + Deoxyadenosine <-> ADP + H+ + dAMP  (cytosol)
   Genes: (508451_._21_._peg_._439 or 508451_._21_._peg_._440) and (508451_._21_._peg_._439 or 508451_._21_._peg_._440)

23. ATP:dAMP phosphotransferase, EC 2.7.4.11, 2.7.4.3
   ATP + H+ + dAMP <-> ADP + dADP  (cytosol)
   Genes: 508451_._21_._peg_._31

24. 2'-Deoxyadenosine 5'-diphosphate:oxidized-thioredoxin 2'-oxidoreductase, EC 1.17.4.1
   ADP + trdrd -> H2O + dADP + trdox  (cytosol)
   Genes: 508451_._21_._peg_._1784

25. ATP:GTP 3'-diphosphotransferase, EC 2.7.6.5
   ATP + GTP <-> AMP + 2 H+ + Guanosine 5'-triphosphate,3'-diphosphate  (cytosol)
   Genes: 508451_._21_._peg_._1432 or (508451_._21_._peg_._1158 or 508451_._21_._peg_._926)

26. 2',3'-Cyclic AMP 3'-nucleotidohydrolase, EC 3.1.4.16
   H2O + 2',3'-Cyclic AMP -> H+ + 3'-AMP  (cytosol)
   Genes: 508451_._21_._peg_._1278

27. 2',3'-Cyclic GMP 3'-nucleotidohydrolase, EC 3.1.4.16
   H2O + 2',3'-Cyclic GMP -> H+ + Gp  (cytosol)
   Genes: 508451_._21_._peg_._1278

28. ATP:adenosine 5'-phosphotransferase, EC 2.7.1.20, 2.7.1.74
   ATP + Adenosine <-> ADP + AMP + H+  (cytosol)
   Genes: 508451_._21_._peg_._1993

29. 2'-Deoxyguanosine 5'-diphosphate:oxidized-thioredoxin 2'-oxidoreductase, EC 1.17.4.1
   GDP + trdrd -> H2O + dGDP + trdox  (cytosol)
   Genes: 508451_._21_._peg_._1784

30. 5-Hydroxyisourate amidohydrolase, EC 3.5.2.17
   H2O + 5-Hydroxyisourate -> H+ + 5-Hydroxy-2-oxo-4-ureido-2,5-dihydro-1H-imidazole-5-carboxylate  (cytosol)
   Genes: 508451_._21_._peg_._1385

31. rxn04457
   5-Hydroxy-2-oxo-4-ureido-2,5-dihydro-1H-imidazole-5-carboxylate -> CO2 + (R)-Allantoin  (cytosol)

32. 2'-Deoxyadenosine 5'-triphosphate:oxydized-thioredoxin 2'-oxidoreductase, EC 1.17.4.2
   ATP + trdrd -> H2O + dATP + trdox  (cytosol)
   Genes: 508451_._21_._peg_._239

Genes: 508451_._21_._peg_._1241, 508451_._21_._peg_._1809, 508451_._21_._peg_._2143, 508451_._21_._peg_._2060, 508451_._21_._peg_._1432, 508451_._21_._peg_._2058, 508451_._21_._peg_._31, 508451_._21_._peg_._239, 508451_._21_._peg_._439, 508451_._21_._peg_._440, 508451_._21_._peg_._1286, 508451_._21_._peg_._1042, 508451_._21_._peg_._2059, 508451_._21_._peg_._1113, 508451_._21_._peg_._130, 508451_._21_._peg_._1334, 508451_._21_._peg_._706, 508451_._21_._peg_._1784, 508451_._21_._peg_._1158, 508451_._21_._peg_._926, 508451_._21_._peg_._1278, 508451_._21_._peg_._343, 508451_._21_._peg_._1993, 508451_._21_._peg_._1385

Subsystem: Purine metabolism